aa_id (SysBioChalmers/nomenclature-toolbox): D-Glutamine and D-glutamate metabolism
Organism: an organism or community that the file does not name
3 reactions and 3 genes.
The model file names no subsystems; reactions are grouped by the subsystem or pathway that their identifiers have in BiGG, VMH, KEGG or MetaCyc, so a group may be only a fragment of its pathway.

- L-Glutamate ⇌ D-Glutamate in the cytosol. L-Glutamate racemase (EC 5.1.1.3), encoded by kb|g.84.peg.1650.
- ATP + D-Glutamate + UDP-N-acetylmuramoyl-L-alanine → H+ + ADP + Phosphate + UDP-N-acetylmuramoyl-L-alanyl-D-glutamate in the cytosol. UDP-N-acetylmuramoyl-L-alanine:D-glutamate ligase(ADP-forming) (EC 6.3.2.9), encoded by kb|g.84.peg.1376.
- ATP + L-Alanine + UDP-MurNAc → H+ + ADP + Phosphate + UDP-N-acetylmuramoyl-L-alanine in the cytosol. UDP-N-acetylmuramate:L-alanine ligase (ADP-forming) (EC 6.3.2.8), encoded by kb|g.84.peg.239.